Reactions with no subsystem in Chlorobium chlorochromatii (strain CaD3) (part 2 of 4)
Subsystem of Path2Models BMID000000141417, a genome-scale metabolic model of Chlorobium chlorochromatii (strain CaD3). It holds 635 reactions and 368 genes.

157. MNXR63775_i, EC 3.1.2.14
   H2O + a stearoyl-[acp] <=> H(+) + stearate + holo-[acyl-carrier protein]  (intracellular)

158. MNXR37887_i, EC 3.1.2.14
   H2O + a palmitoyl-[acp] <=> H(+) + palmitate + holo-[acyl-carrier protein]  (intracellular)

159. MNXR64084_i, EC 2.3.1.41
   a cis-delta15-C34:1-[acp] + a malonyl-[acp] <=> a cis-delta17-3-oxo-C36:1-[acp] + CO(2) + holo-[acyl-carrier protein]  (intracellular)
   Genes: MetaCyc_GHBW_1675_MONOMER or MetaCyc_GHBW_1679_MONOMER

160. MNXR64086_i, EC 1.1.1.100
   H(+) + a cis-delta17-3-oxo-C36:1-[acp] + NADPH <=> a cis-delta17-3-hydroxyC36:1-[acp] + NADP(+)  (intracellular)

161. MNXR3146_i, EC 1.1.1.86
   H(+) + (S)-2-hydroxy-2-ethyl-3-oxobutanoate + NADPH <=> (2R,3R)-2,3-dihydroxy-3-methylpentanoate + NADP(+)  (intracellular)
   Genes: MetaCyc_GHBW_1917_MONOMER

162. MNXR5632_i, EC 1.1.1.-, 1.1.1.42
   H(+) + oxalatosuccinate(3-) + NADPH <=> D-threo-isocitrate(3-) + NADP(+)  (intracellular)
   Genes: MetaCyc_GHBW_1424_MONOMER

163. MNXR444_i, EC 4.2.1.3
   H2O + cis-aconitate(3-) <=> D-threo-isocitrate(3-)  (intracellular)
   Genes: MetaCyc_GHBW_1301_MONOMER

164. RXN-14047
   citrate <=> D-threo-isocitrate(3-)  (intracellular)
   Genes: MetaCyc_GHBW_1301_MONOMER

165. aldehyde:NADP+ oxidoreductase (MNXR7114_i), EC 1.2.1.4, 1.2.1.5
   H2O + aldehyde + NADP(+) <=> 2 H(+) + NADPH + fatty acid anion  (intracellular)
   Genes: MetaCyc_GHBW_1769_MONOMER

166. Carboxylic-ester hydrolase (MNXR59173_i), EC 3.1.1.1
   H(+) + fatty acid anion + a primary alcohol <=> carboxylic ester + H2O  (intracellular)
   Genes: MetaCyc_GHBW_1707_MONOMER or MetaCyc_GHBW_1952_MONOMER

167. Monocarboxylic acid amide amidohydrolase (MNXR35946_i), EC 3.5.1.4
   H2O + monocarboxylic acid amide <=> H(+) + NH4(+) + fatty acid anion  (intracellular)
   Genes: MetaCyc_GHBW_476_MONOMER

168. MNXR37222_i, EC 2.5.1.61
   4 H(+) + H2O + 4 porphobilinogen(1-) <=> 4 H(+) + 4 NH4(+) + hydroxymethylbilane  (intracellular)
   Genes: MetaCyc_GHBW_1526_MONOMER

169. MNXR32575_i, EC 4.2.1.75
   H2O + uroporphyrinogen III(8-) <=> hydroxymethylbilane  (intracellular)
   Genes: MetaCyc_GHBW_1525_MONOMER

170. ammonia:acceptor oxidoreductase (MNXR56715_i), EC 1.7.99.1
   AH2 + hydroxylamine <=> NH4(+) + H2O + an oxidized electron acceptor  (intracellular)
   Genes: MetaCyc_GHBW_1502_MONOMER

171. succinate:acceptor oxidoreductase (MNXR56677_i), EC 1.3.99.1
   AH2 + fumarate(2-) <=> succinate(2-) + an oxidized electron acceptor  (intracellular)
   Genes: Cag_0127 or Cag_0128 or Cag_0129 or Cag_1933 or Cag_1934 or Cag_1935 or MetaCyc_GHBW_1948_MONOMER or MetaCyc_GHBW_133_MONOMER or MetaCyc_GHBW_1946_MONOMER

172. MNXR63485_i, EC 1.97.1.3
   AH2 + poly(sulfide) macromolecule <=> poly(sulfide) macromolecule + hydrogen sulfide + an oxidized electron acceptor  (intracellular)
   Genes: MetaCyc_GHBW_105_MONOMER or MetaCyc_GHBW_962_MONOMER or MetaCyc_GHBW_1039_MONOMER or MetaCyc_GHBW_1583_MONOMER or MetaCyc_GHBW_1957_MONOMER or MetaCyc_GHBW_2017_MONOMER or MetaCyc_GHBW_2018_MONOMER

173. MNXR37787_i
   H(+) + poly(sulfide) macromolecule <=> elemental sulfur + hydrogen sulfide  (intracellular)

174. MNXR24790_i
   elemental sulfur + glutathione <=> S-sulfanylglutathionate(1-)  (intracellular)

175. MNXR23095_i
   glutathione + intracellular S0 <=> S-sulfanylglutathionate(1-)  (intracellular)

176. MNXR37333_i
   2 H(+) + 2 S-sulfanylglutathionate(1-) <=> bisorganyltrisulfane + hydrogen sulfide  (intracellular)

177. MNXR49357_i, EC 1.8.5.4
   an electron-transfer-related quinone + hydrogen sulfide <=> intracellular S0 + an electron-transfer-related quinol  (intracellular)
   Genes: MetaCyc_GHBW_892_MONOMER

178. MNXR37479_i
   intracellular S0 + holo-[acyl-carrier protein] <=> a perthiol + intracellular S0  (intracellular)

179. MNXR37480_i
   a DsrEFH complex + a perthiol <=> [DsrEFH complex] persulfide + holo-[acyl-carrier protein]  (intracellular)

180. MNXR21810_i
   a DsrEFH complex + [DsrC] persulfide <=> [DsrEFH complex] persulfide + a DsrC sulfur carrier protein  (intracellular)

181. MNXR21792_i
   a DsrC protein with an intramolecular disulfide bond <=> a DsrC sulfur carrier protein  (intracellular)

182. MNXR37315_i, EC 2.3.1.41
   a 3-oxo-cis-Δ7-tetradecenoyl-[acp] + CO(2) + holo-[acyl-carrier protein] <=> a cis-Δ5-dodecenoyl-[acp] + a malonyl-[acp]  (intracellular)
   Genes: MetaCyc_GHBW_1675_MONOMER or MetaCyc_GHBW_1679_MONOMER

183. MNXR24132_i, EC 1.3.1.10
   H(+) + a trans-Δ3-cis-Δ5-dodecenoyl-[acp] + NADPH <=> a cis-Δ5-dodecenoyl-[acp] + NADP(+)  (intracellular)

184. MNXR63288_i, EC 1.2.1.5
   2 H(+) + NADPH + (S)-malate <=> D,L-malic semialdehyde + H2O + NADP(+)  (intracellular)
   Genes: MetaCyc_GHBW_1769_MONOMER

185. MNXR655_i, EC 1.2.1.5
   H2O + NADP(+) + indole-3-acetaldehyde <=> 2 H(+) + indole-3-acetate + NADPH  (intracellular)
   Genes: MetaCyc_GHBW_1769_MONOMER

186. pyruvate:NADP+ 2-oxidoreductase (CoA-acetylating) (MNXR6962_i), EC 1.2.1.51
   CO(2) + acetyl-CoA(4-) + NADPH <=> CoA + pyruvate + NADP(+)  (intracellular)
   Genes: MetaCyc_GHBW_1745_MONOMER

187. MNXR1262_i
   H(+) + cobalt-precorrin-6A + NADPH <=> cobalt-precorrin-6B + NADP(+)  (intracellular)

188. MNXR17541_i, EC 2.1.1.-
   H(+) + S-adenosyl-L-homocysteine + cobalt-precorrin-7 <=> S-adenosyl-L-methionine + cobalt-precorrin-6B  (intracellular)

189. MNXR62389_i, EC 2.1.1.197
   S-adenosyl-L-homocysteine + malonyl-CoA methyl ester <=> S-adenosyl-L-methionine + malonyl-CoA  (intracellular)

190. MNXR63788_i, EC 2.3.1.41
   H(+) + a palmitoyl-[acp] + malonyl-CoA <=> a 3-oxo-stearoyl-[acp] + CoA + CO(2)  (intracellular)
   Genes: MetaCyc_GHBW_1675_MONOMER or MetaCyc_GHBW_1679_MONOMER

191. RXN3O-1803
   a palmitoyl-[acp] + a malonyl-[acp] <=> a 3-oxo-stearoyl-[acp] + CO(2) + holo-[acyl-carrier protein]  (intracellular)

192. MNXR23932_i, EC 1.1.1.100
   H(+) + a 3-oxo-stearoyl-[acp] + NADPH <=> a (R)-3-hydroxystearoyl-[acp] + NADP(+)  (intracellular)

193. MNXR23933_i, EC 4.2.1.59
   a trans-octadec-2-enoyl-[acp] + H2O <=> a (R)-3-hydroxystearoyl-[acp]  (intracellular)

194. MNXR20331_i, EC 1.3.1.10
   H(+) + a trans-2-enoyl-[acyl-carrier protein] + NADPH <=> NADP(+) + a 2,3,4-saturated fatty acyl-[acp]  (intracellular)

195. MNXR20330_i, EC 1.3.1.9
   H(+) + NADH(2-) + a trans-2-enoyl-[acyl-carrier protein] <=> a 2,3,4-saturated fatty acyl-[acp] + NAD(+)  (intracellular)
   Genes: MetaCyc_GHBW_1425_MONOMER

196. MNXR36837_i, EC 2.3.1.41
   CO(2) + a 3-oxoacyl-[acp] + holo-[acyl-carrier protein] <=> a 2,3,4-saturated fatty acyl-[acp] + a malonyl-[acp]  (intracellular)
   Genes: MetaCyc_GHBW_1675_MONOMER or MetaCyc_GHBW_1679_MONOMER

197. MNXR64009_i, EC 2.3.1.41
   a cis-delta17-C36:1-[acp] + a malonyl-[acp] <=> a cis-delta19-3-oxo-C38:1-[acp] + CO(2) + holo-[acyl-carrier protein]  (intracellular)
   Genes: MetaCyc_GHBW_1675_MONOMER or MetaCyc_GHBW_1679_MONOMER

198. MNXR64012_i, EC 1.1.1.100
   H(+) + a cis-delta19-3-oxo-C38:1-[acp] + NADPH <=> a cis-delta19-3-hydroxyC38:1-[acp] + NADP(+)  (intracellular)

199. RXN0-7021
   2-dehydro-L-idonate + NADPH + H(+) <=> L-idonate + NADP(+)  (intracellular)
   Genes: MetaCyc_GHBW_1390_MONOMER

200. RXN0-7020
   2,5-didehydro-D-gluconate + NADPH + H(+) <=> 2-dehydro-L-idonate + NADP(+)  (intracellular)
   Genes: MetaCyc_GHBW_1243_MONOMER

201. 5-dehydro-D-gluconate:NADP+ 2-oxidoreductase (MNXR10005_i), EC 1.1.1.-, 1.1.1.215
   H(+) + NADPH + 2,5-didehydro-D-gluconate <=> NADP(+) + 5-dehydro-D-gluconate  (intracellular)
   Genes: MetaCyc_GHBW_1390_MONOMER

202. MNXR22342_i, EC 1.1.1.145
   H(+) + NADPH + 3-[(3aS,4S,7aS)-7a-methyl-1,5-dioxo-octahydro-1H-inden-4-yl]propanoyl-CoA <=> 5-hydroxy-3-[(3aS,4S,5R,7aS)-7a-methyl-1,5-dioxo-octahydro-1H-inden-4-yl]propanoyl-CoA + NADP(+)  (intracellular)
   Genes: MetaCyc_GHBW_233_MONOMER

203. MNXR62680_i, EC 1.3.99.-
   AH2 + (2E)-3-[(3aS,4S,5R,7aS)-5-hydroxy-7a-methyl-1-oxo-octahydro-1H-inden-4-yl]prop-2-enoyl-CoA <=> 5-hydroxy-3-[(3aS,4S,5R,7aS)-7a-methyl-1,5-dioxo-octahydro-1H-inden-4-yl]propanoyl-CoA + an oxidized electron acceptor  (intracellular)

204. MNXR62678_i, EC 1.3.99.-
   3-oxo-23,24-bisnorchol-4-en-22-oyl-CoA + an oxidized electron acceptor <=> 3-oxo-23,24-bisnorchol-4,17(20)-dien-22-oyl-CoA + AH2  (intracellular)

205. MNXR22339_i, EC 4.2.1.-
   3-oxo-23,24-bisnorchol-4,17(20)-dien-22-oyl-CoA + H2O <=> 3-oxo-23,24-bisnorchol-4-en-17-ol-22-oyl-CoA  (intracellular)

206. MNXR62679_i, EC 2.3.1.-
   androstenedione + propanoyl-CoA <=> 3-oxo-23,24-bisnorchol-4-en-17-ol-22-oyl-CoA  (intracellular)

207. MNXR62673_i, EC 1.3.99.-
   3-oxochol-4-en-24-oyl-CoA + an oxidized electron acceptor <=> 3-oxochol-4,22-dien-24-oyl-CoA + AH2  (intracellular)

208. hydrogen:(acceptor) oxidoreductase (MNXR57817_i), EC 1.12.1.2, 1.12.2.1, 1.12.99.6
   AH2 <=> an oxidized electron acceptor + H2  (intracellular)
   Genes: MetaCyc_GHBW_1039_MONOMER or MetaCyc_GHBW_1583_MONOMER

209. MNXR62671_i, EC 1.3.99.-
   AH2 + 3-oxocholest-4,24-dien-26-oyl-CoA <=> 3-oxocholest-4-en-26-oyl-CoA + an oxidized electron acceptor  (intracellular)

210. MNXR62670_i, EC 6.2.1.3
   2 H(+) + 3-oxocholest-4-en-26-oate + CoA + ATP <=> diphosphate(3-) + AMP + 3-oxocholest-4-en-26-oyl-CoA  (intracellular)
   Genes: MetaCyc_GHBW_1144_MONOMER

211. MNXR62726_i, EC 6.2.1.3
   diphosphate(3-) + AMP + eicosapentaenoyl-CoA <=> CoA + all-cis-5,8,11,14,17-icosapentaenoate + ATP  (intracellular)
   Genes: MetaCyc_GHBW_1144_MONOMER

212. MNXR1994_i, EC 6.2.1.3
   caprate + CoA + ATP <=> diphosphate(3-) + AMP + decanoyl-CoA  (intracellular)

213. RXN66-483
   a 2-methyl branched 2,3,4-saturated fatty acid: + CoA + ATP <=> a 2-methyl branched 2,3,4-saturated fatty acyl-CoA: + diphosphate(3-) + AMP  (intracellular)

214. MNXR2015_i, EC 6.2.1.3
   diphosphate(3-) + AMP + linoleoyl-CoA(4-) <=> CoA + linoleate + ATP  (intracellular)
   Genes: MetaCyc_GHBW_1144_MONOMER

215. MNXR64141_i, EC 6.2.1.-
   diphosphate(3-) + AMP + a 3-methyl-branched 2,3,4-saturated fatty acyl-CoA <=> CoA + ATP + a 3-methyl-branched 2,3,4-saturated fatty acid  (intracellular)

216. MNXR22988_i, EC 6.2.1.3
   diphosphate(3-) + AMP + acyl-CoA <=> CoA + ATP + oleate  (intracellular)
   Genes: MetaCyc_GHBW_1144_MONOMER

217. MNXR22237_i, EC 3.1.1.1
   H2O + an all-trans-retinyl ester <=> oleate + all-trans-retinol  (intracellular)
   Genes: MetaCyc_GHBW_1707_MONOMER or MetaCyc_GHBW_1952_MONOMER

218. MNXR2010_i, EC 6.2.1.3
   diphosphate(3-) + AMP + oleoyl-CoA(4-) <=> CoA + ATP + oleate  (intracellular)
   Genes: MetaCyc_GHBW_1144_MONOMER

219. MNXR55353_i, EC 6.2.1.3
   diphosphate(3-) + (Z)-15-tetracosenoyl-CoA + AMP <=> CoA + ATP + nervonate  (intracellular)
   Genes: MetaCyc_GHBW_1144_MONOMER

220. MNXR2041_i, EC 6.2.1.2, 6.2.1.3
   diphosphate(3-) + AMP + octanoyl-CoA(4-) <=> CoA + ATP + octanoate  (intracellular)

221. MNXR20704_i, EC 1.2.1.3
   H2O + octanal + NAD(+) <=> 2 H(+) + NADH(2-) + octanoate  (intracellular)

222. MNXR22345_i, EC 1.1.1.35
   H(+) + NADH(2-) + 3-[(3aS,4S,5R,7aS)-5-hydroxy-7a-methyl-1-oxo-octahydro-1H-inden-4-yl]-3-oxopropanoyl-CoA <=> NAD(+) + 3-[(3aS,4S,5R,7aS)-5-hydroxy-7a-methyl-1-oxo-octahydro-1H-inden-4-yl]-3-hydroxypropanoyl-CoA  (intracellular)

223. MNXR22344_i, EC 4.2.1.-
   H2O + (2E)-3-[(3aS,4S,5R,7aS)-5-hydroxy-7a-methyl-1-oxo-octahydro-1H-inden-4-yl]prop-2-enoyl-CoA <=> 3-[(3aS,4S,5R,7aS)-5-hydroxy-7a-methyl-1-oxo-octahydro-1H-inden-4-yl]-3-hydroxypropanoyl-CoA  (intracellular)

224. RXN66-479
   phytenal: C20H38O + NAD(+) + H2O <=> phytenate: C20H37O2 + NADH(2-) + 2 H(+)  (intracellular)

225. MNXR23949_i, EC 1.3.1.9
   H(+) + NADH(2-) + a trans hex-2-enoyl-[acp] <=> a hexanoyl-[acp] + NAD(+)  (intracellular)

226. MNXR63793_i, EC 2.3.1.41
   H(+) + a hexanoyl-[acp] + malonyl-CoA <=> CoA + CO(2) + a 3-oxo-octanoyl-[acp]  (intracellular)
   Genes: MetaCyc_GHBW_1675_MONOMER or MetaCyc_GHBW_1679_MONOMER

227. MNXR37881_i, EC 2.3.1.41
   CO(2) + a 3-oxo-octanoyl-[acp] + holo-[acyl-carrier protein] <=> a malonyl-[acp] + a hexanoyl-[acp]  (intracellular)

228. MNXR64020_i, EC 2.3.1.41
   a cis-delta11-3-oxo-C30:1-[acp] + CO(2) + holo-[acyl-carrier protein] <=> a cis-delta9-C28:1-[acp] + a malonyl-[acp]  (intracellular)
   Genes: MetaCyc_GHBW_1675_MONOMER or MetaCyc_GHBW_1679_MONOMER

229. MNXR64045_i, EC 2.3.1.41
   a cis-delta5-C24:1-[acp] + a malonyl-[acp] <=> a cis-delta7-3-oxo-C26:1-[acp] + CO(2) + holo-[acyl-carrier protein]  (intracellular)
   Genes: MetaCyc_GHBW_1675_MONOMER or MetaCyc_GHBW_1679_MONOMER

230. MNXR64052_i, EC 1.1.1.100
   H(+) + a cis-delta7-3-oxo-C26:1-[acp] + NADPH <=> a cis-delta7-3-hydroxyC26:1-[acp] + NADP(+)  (intracellular)

231. 2-dehydro-D-gluconate:NADP+ 2-oxidoreductase (MNXR1609_i), EC 1.1.1.274
   H(+) + NADPH + 2,5-didehydro-D-gluconate <=> NADP(+) + 2-dehydro-D-gluconate  (intracellular)
   Genes: MetaCyc_GHBW_1243_MONOMER

232. MNXR9994_i, EC 1.1.1.201
   H(+) + 3alpha,12alpha-dihydroxy-7-oxo-5beta-cholanate + NADPH <=> 7-epicholate + NADP(+)  (intracellular)

233. 12beta-hydroxysteroid:NADP+ 12-oxidoreductase (MNXR6898_i), EC 1.1.1.238
   H(+) + 3alpha,7alpha-dihydroxy-12-oxo-5beta-cholanate + NADPH <=> 3alpha,7alpha,12beta-trihydroxy-5beta-cholanate + NADP(+)  (intracellular)

234. 3alpha,7alpha,12alpha-trihydroxy-5beta-cholanate:NADP+ 12-oxidoreductase (MNXR7088_i), EC 1.1.1.176
   H(+) + 3alpha,7alpha-dihydroxy-12-oxo-5beta-cholanate + NADPH <=> cholate + NADP(+)  (intracellular)

235. 3alpha,7alpha,12alpha-Trihydroxy-5beta-cholanate:NAD+ 7-oxidoreductase (MNXR6858_i), EC 1.1.1.159
   H(+) + NADH(2-) + 3alpha,12alpha-dihydroxy-7-oxo-5beta-cholanate <=> cholate + NAD(+)  (intracellular)
   Genes: MetaCyc_GHBW_391_MONOMER

236. MNXR21502_i, EC 1.1.1.-
   H(+) + NADH(2-) + 3-dehydrocholate <=> cholate + NAD(+)  (intracellular)

237. MNXR23952_i, EC 1.3.1.9
   H(+) + NADH(2-) + a trans dodec-2-enoyl-[acp] <=> a dodecanoyl-[acp] + NAD(+)  (intracellular)

238. MNXR37884_i, EC 2.3.1.41
   CO(2) + a 3-oxo-myristoyl-[acp] + holo-[acyl-carrier protein] <=> a dodecanoyl-[acp] + a malonyl-[acp]  (intracellular)

239. MNXR64034_i, EC 2.3.1.41
   a cis-delta11-C30:1-[acp] + a malonyl-[acp] <=> a cis-delta13-3-oxo-C32:1-[acp] + CO(2) + holo-[acyl-carrier protein]  (intracellular)
   Genes: MetaCyc_GHBW_1675_MONOMER or MetaCyc_GHBW_1679_MONOMER

240. MNXR64039_i, EC 1.1.1.100
   H(+) + a cis-delta13-3-oxo-C32:1-[acp] + NADPH <=> a cis-delta13-3-hydroxyC32:1-[acp] + NADP(+)  (intracellular)

241. protein-dithiol:NADP+ oxidoreductase (MNXR7442_i), EC 1.8.1.8
   H(+) + [protein]-disulfide + NADPH <=> [protein]-dithiol + NADP(+)  (intracellular)
   Genes: MetaCyc_GHBW_1699_MONOMER

242. MNXR23894_i
   H(+) + a cis-vaccen-2-enoyl-[acp] + NADPH <=> a cis-vaccenoyl-[acp] + NADP(+)  (intracellular)

243. MNXR37890_i, EC 3.1.2.14
   H(+) + cis-vaccenate + holo-[acyl-carrier protein] <=> a cis-vaccenoyl-[acp] + H2O  (intracellular)

244. MNXR20967_i, EC 1.3.1.10
   H(+) + a trans-Δ3-cis-Δ7-tetradecenoyl-[acp] + NADPH <=> a cis-Δ7-tetradecenoyl-[acp] + NADP(+)  (intracellular)

245. MNXR37316_i, EC 2.3.1.41
   a 3-oxo-cis-Δ9-hexadecenoyl-[acp] + CO(2) + holo-[acyl-carrier protein] <=> a cis-Δ7-tetradecenoyl-[acp] + a malonyl-[acp]  (intracellular)

246. MNXR64047_i, EC 2.3.1.41
   a cis-delta13-C32:1-[acp] + a malonyl-[acp] <=> a cis-delta15-3-oxo-C34:1-[acp] + CO(2) + holo-[acyl-carrier protein]  (intracellular)
   Genes: MetaCyc_GHBW_1675_MONOMER or MetaCyc_GHBW_1679_MONOMER

247. MNXR64051_i, EC 1.1.1.100
   H(+) + a cis-delta15-3-oxo-C34:1-[acp] + NADPH <=> a cis-delta15-3-hydroxyC34:1-[acp] + NADP(+)  (intracellular)

248. MNXR20971_i, EC 1.3.1.10
   H(+) + a trans-Δ3-cis-Δ9-hexadecenoyl-[acp] + NADPH <=> NADP(+) + a palmitoleoyl-[acp]  (intracellular)

249. MNXR36778_i, EC 2.3.1.179
   a 3-oxo-cis-vaccenoyl-[acp] + CO(2) + holo-[acyl-carrier protein] <=> a palmitoleoyl-[acp] + a malonyl-[acp]  (intracellular)

250. MNXR37888_i, EC 3.1.2.14
   H2O + a palmitoleoyl-[acp] <=> H(+) + holo-[acyl-carrier protein] + palmitoleate  (intracellular)

251. MNXR38007_i, EC 2.3.1.51
   1-palmitoyl-sn-glycerol 3-phosphate + a palmitoyl-[acp] <=> dipalmitoyl phosphatidate + holo-[acyl-carrier protein]  (intracellular)
   Genes: MetaCyc_GHBW_143_MONOMER

252. MNXR64038_i, EC 2.3.1.41
   a cis-docos-3-enoyl-[acp] + a malonyl-[acp] <=> a cis-delta5-3-oxo-C24:1-[acp] + CO(2) + holo-[acyl-carrier protein]  (intracellular)
   Genes: MetaCyc_GHBW_1675_MONOMER or MetaCyc_GHBW_1679_MONOMER

253. MNXR64080_i, EC 1.1.1.100
   H(+) + a cis-delta5-3-oxo-C24:1-[acp] + NADPH <=> a cis-delta5-3-hydroxyC24:1-[acp] + NADP(+)  (intracellular)

254. MNXR62989_i, EC 1.1.1.100
   H(+) + NADPH + 3-oxo-docosapentaenoyl-CoA <=> NADP(+) + 3-hydroxy-docosapentaenoyl-CoA  (intracellular)
   Genes: MetaCyc_GHBW_265_MONOMER or MetaCyc_GHBW_354_MONOMER or MetaCyc_GHBW_708_MONOMER or MetaCyc_GHBW_1654_MONOMER or MetaCyc_GHBW_1677_MONOMER

255. MNXR21506_i, EC 1.1.1.100
   H(+) + a 3-oxo-glutaryl-[acp] methyl ester + NADPH <=> a 3R-hydroxyglutaryl-[acp] methyl ester + NADP(+)  (intracellular)
   Genes: MetaCyc_GHBW_265_MONOMER or MetaCyc_GHBW_354_MONOMER or MetaCyc_GHBW_708_MONOMER or MetaCyc_GHBW_1654_MONOMER or MetaCyc_GHBW_1677_MONOMER

256. MNXR21507_i, EC 4.2.1.59
   a 3R-hydroxyglutaryl-[acp] methyl ester <=> an enoylglutaryl-[acp] methyl ester + H2O  (intracellular)

257. MNXR19616_i, EC 1.1.1.100
   H(+) + NADPH + a 3-oxoacyl-[acp] <=> NADP(+) + a (3R)-3-hydroxyacyl-[acyl-carrier protein]  (intracellular)
   Genes: MetaCyc_GHBW_265_MONOMER or MetaCyc_GHBW_354_MONOMER or MetaCyc_GHBW_708_MONOMER or MetaCyc_GHBW_1654_MONOMER or MetaCyc_GHBW_1677_MONOMER

258. MNXR19611_i, EC 4.2.1.59
   H2O + a trans-2-enoyl-[acyl-carrier protein] <=> a (3R)-3-hydroxyacyl-[acyl-carrier protein]  (intracellular)

259. MNXR23888_i, EC 1.1.1.100
   H(+) + a 3-oxo-petroslinoyl-[acp] + NADPH <=> a (R)-3-hydroxypetroselinoyl-[acp] + NADP(+)  (intracellular)

260. MNXR64059_i, EC 1.1.1.100
   H(+) + a cis,cis-delta19,37-3-oxo-C56:2-[acp] + NADPH <=> a cis,cis-delta19,37-3-hydroxy-C56:2-[acp] + NADP(+)  (intracellular)
   Genes: MetaCyc_GHBW_265_MONOMER or MetaCyc_GHBW_354_MONOMER or MetaCyc_GHBW_708_MONOMER or MetaCyc_GHBW_1654_MONOMER or MetaCyc_GHBW_1677_MONOMER

261. MNXR64065_i, EC 1.1.1.100
   H(+) + a cis,cis-delta15,27-3-oxo-C46:2-[acp] + NADPH <=> a cis,cis-delta15,27-3-hydroxyC46:2-[acp] + NADP(+)  (intracellular)
   Genes: MetaCyc_GHBW_265_MONOMER or MetaCyc_GHBW_354_MONOMER or MetaCyc_GHBW_708_MONOMER or MetaCyc_GHBW_1654_MONOMER or MetaCyc_GHBW_1677_MONOMER

262. MNXR64073_i, EC 1.1.1.100
   H(+) + a cis,cis-delta9,27-3-oxo-C46:2-[acp] + NADPH <=> a cis,cis-delta9,27-3-hydroxyC46:2-[acp] + NADP(+)  (intracellular)
   Genes: MetaCyc_GHBW_265_MONOMER or MetaCyc_GHBW_354_MONOMER or MetaCyc_GHBW_708_MONOMER or MetaCyc_GHBW_1654_MONOMER or MetaCyc_GHBW_1677_MONOMER

263. MNXR23878_i, EC 1.1.1.100
   H(+) + NADPH + a 3-oxo-myristoyl-[acp] <=> NADP(+) + an (3R)-3-hydroxymyristoyl-[acp]  (intracellular)

264. MNXR24130_i, EC 1.1.1.100
   H(+) + a 3-oxo-cis-Δ5-dodecenoyl-[acp] + NADPH <=> a 3R-hydroxy cis Δ5-dodecenoyl-[acp] + NADP(+)  (intracellular)
   Genes: MetaCyc_GHBW_265_MONOMER or MetaCyc_GHBW_354_MONOMER or MetaCyc_GHBW_708_MONOMER or MetaCyc_GHBW_1654_MONOMER or MetaCyc_GHBW_1677_MONOMER

265. MNXR24131_i, EC 4.2.1.59
   a trans-Δ3-cis-Δ5-dodecenoyl-[acp] + H2O <=> a 3R-hydroxy cis Δ5-dodecenoyl-[acp]  (intracellular)

266. MNXR64011_i, EC 1.1.1.100
   H(+) + a cis,cis-delta13,31-3-oxo-C50:2-[acp] + NADPH <=> a cis,cis-delta13,31-3-hydroxy C50:2-[acp] + NADP(+)  (intracellular)
   Genes: MetaCyc_GHBW_265_MONOMER or MetaCyc_GHBW_354_MONOMER or MetaCyc_GHBW_708_MONOMER or MetaCyc_GHBW_1654_MONOMER or MetaCyc_GHBW_1677_MONOMER

267. MNXR24442_i, EC 1.1.1.100
   NADPH + a 3-oxo-behenoyl-[acp] <=> NADP(+) + a (R)-3-hydroxybehenoyl-[acp]  (intracellular)
   Genes: MetaCyc_GHBW_265_MONOMER or MetaCyc_GHBW_354_MONOMER or MetaCyc_GHBW_708_MONOMER or MetaCyc_GHBW_1654_MONOMER or MetaCyc_GHBW_1677_MONOMER

268. MNXR23868_i, EC 1.1.1.100
   H(+) + NADPH + a 3-oxo-octanoyl-[acp] <=> a (R)-3-hydroxyoctanoyl-[acp] + NADP(+)  (intracellular)

269. MNXR20007_i, EC 4.2.1.59
   H2O + a trans oct-2-enoyl-[acp] <=> a (R)-3-hydroxyoctanoyl-[acp]  (intracellular)

270. MNXR64037_i, EC 1.1.1.100
   H(+) + a cis,cis-delta9,21-3-oxo-C40:2-[acp] + NADPH <=> a cis,cis-delta9,21-3-hydroxyC40:2-[acp] + NADP(+)  (intracellular)
   Genes: MetaCyc_GHBW_265_MONOMER or MetaCyc_GHBW_354_MONOMER or MetaCyc_GHBW_708_MONOMER or MetaCyc_GHBW_1654_MONOMER or MetaCyc_GHBW_1677_MONOMER

271. MNXR23871_i, EC 1.1.1.100
   H(+) + NADPH + a 3-oxo-decanoyl-[acp] <=> NADP(+) + an (R)-3-hydroxydecanoyl-[acp]  (intracellular)

272. MNXR20342_i, EC 4.2.1.59
   H2O + a trans-Δ2-decenoyl-[acp] <=> an (R)-3-hydroxydecanoyl-[acp]  (intracellular)

273. MNXR64025_i, EC 1.1.1.100
   H(+) + a cis,cis-delta17,35-3-oxo-C54:2-[acp] + NADPH <=> a cis,cis-delta17,35-3-hydroxyC54:2-[acp] + NADP(+)  (intracellular)
   Genes: MetaCyc_GHBW_265_MONOMER or MetaCyc_GHBW_354_MONOMER or MetaCyc_GHBW_708_MONOMER or MetaCyc_GHBW_1654_MONOMER or MetaCyc_GHBW_1677_MONOMER

274. MNXR64058_i, EC 1.1.1.100
   H(+) + a cis,cis-delta5,17-3-oxo-C36:2-[acp] + NADPH <=> a cis,cis-delta5,17-3-hydroxyC36:2[acp] + NADP(+)  (intracellular)
   Genes: MetaCyc_GHBW_265_MONOMER or MetaCyc_GHBW_354_MONOMER or MetaCyc_GHBW_708_MONOMER or MetaCyc_GHBW_1654_MONOMER or MetaCyc_GHBW_1677_MONOMER

275. MNXR23874_i, EC 1.1.1.100
   H(+) + NADPH + a 3-oxo-dodecanoyl-[acp] <=> a (R)-3-hydroxydodecanoyl-[acp] + NADP(+)  (intracellular)

276. MNXR23875_i, EC 4.2.1.59
   H2O + a trans dodec-2-enoyl-[acp] <=> a (R)-3-hydroxydodecanoyl-[acp]  (intracellular)

277. MNXR64075_i, EC 1.1.1.100
   H(+) + a cis,cis-delta11,23-3-oxo-C42:2-[acp] + NADPH <=> a cis,cis-delta11,23-3-hydroxyC42:2-[acp] + NADP(+)  (intracellular)
   Genes: MetaCyc_GHBW_265_MONOMER or MetaCyc_GHBW_354_MONOMER or MetaCyc_GHBW_708_MONOMER or MetaCyc_GHBW_1654_MONOMER or MetaCyc_GHBW_1677_MONOMER

278. MNXR23861_i, EC 1.1.1.100
   H(+) + NADPH + an acetoacetyl-[acp] <=> NADP(+) + a (R)-3-hydroxybutanoyl-[acp]  (intracellular)
   Genes: MetaCyc_GHBW_265_MONOMER or MetaCyc_GHBW_354_MONOMER or MetaCyc_GHBW_708_MONOMER or MetaCyc_GHBW_1654_MONOMER or MetaCyc_GHBW_1677_MONOMER

279. MNXR20006_i, EC 4.2.1.59
   H2O + a crotonyl-[acp] <=> a (R)-3-hydroxybutanoyl-[acp]  (intracellular)

280. MNXR62733_i, EC 1.1.1.100
   H(+) + NADPH + 3-oxo-eicosatrienoyl-CoA <=> NADP(+) + 3-hydroxy-eicosatrienoyl-CoA  (intracellular)
   Genes: MetaCyc_GHBW_265_MONOMER or MetaCyc_GHBW_354_MONOMER or MetaCyc_GHBW_708_MONOMER or MetaCyc_GHBW_1654_MONOMER or MetaCyc_GHBW_1677_MONOMER

281. MNXR23864_i, EC 1.1.1.100
   H(+) + NADPH + a 3-oxo-hexanoyl-[acp] <=> an (R)-3-hydroxyhexanoyl-[acp] + NADP(+)  (intracellular)

282. MNXR23865_i, EC 4.2.1.59
   H2O + a trans hex-2-enoyl-[acp] <=> an (R)-3-hydroxyhexanoyl-[acp]  (intracellular)

283. MNXR20969_i, EC 1.1.1.100
   H(+) + a 3-oxo-cis-Δ9-hexadecenoyl-[acp] + NADPH <=> a 3R-hydroxy cis Δ9-hexadecenoyl-[acp] + NADP(+)  (intracellular)

284. MNXR20970_i, EC 4.2.1.59
   a 3R-hydroxy cis Δ9-hexadecenoyl-[acp] <=> a trans-Δ3-cis-Δ9-hexadecenoyl-[acp] + H2O  (intracellular)

285. MNXR62742_i, EC 1.1.1.100
   H(+) + NADPH + a 3-oxo-docosapentaenoyl [acp] <=> NADP(+) + 3R-hydroxy-docosapentaenoyl [acp]  (intracellular)

286. MNXR64056_i, EC 1.1.1.100
   H(+) + a cis,cis-delta7,25-3-oxo-C44:2-[acp] + NADPH <=> a cis,cis-delta7,25-3-hydroxyC44:2-[acp] + NADP(+)  (intracellular)
   Genes: MetaCyc_GHBW_265_MONOMER or MetaCyc_GHBW_354_MONOMER or MetaCyc_GHBW_708_MONOMER or MetaCyc_GHBW_1654_MONOMER or MetaCyc_GHBW_1677_MONOMER

287. MNXR64017_i, EC 1.1.1.100
   H(+) + a cis,cis-delta15,33-3-oxo-C52:2-[acp] + NADPH <=> a cis,cis-delta15,33-3-hydroxy C52:2-[acp] + NADP(+)  (intracellular)
   Genes: MetaCyc_GHBW_265_MONOMER or MetaCyc_GHBW_354_MONOMER or MetaCyc_GHBW_708_MONOMER or MetaCyc_GHBW_1654_MONOMER or MetaCyc_GHBW_1677_MONOMER

288. MNXR64024_i, EC 1.1.1.100
   H(+) + a cis,cis-delta5,23-3-oxo-C42:2-[acp] + NADPH <=> a cis,cis-delta5,23-3-hydroxyC42:2-[acp] + NADP(+)  (intracellular)
   Genes: MetaCyc_GHBW_265_MONOMER or MetaCyc_GHBW_354_MONOMER or MetaCyc_GHBW_708_MONOMER or MetaCyc_GHBW_1654_MONOMER or MetaCyc_GHBW_1677_MONOMER

289. MNXR64091_i, EC 1.1.1.100
   H(+) + a cis,cis-delta19,31-3-oxo-C50:2-[acp] + NADPH <=> a cis,cis-delta19,31-3-hydroxyC50:2-[acp] + NADP(+)  (intracellular)
   Genes: MetaCyc_GHBW_265_MONOMER or MetaCyc_GHBW_354_MONOMER or MetaCyc_GHBW_708_MONOMER or MetaCyc_GHBW_1654_MONOMER or MetaCyc_GHBW_1677_MONOMER

290. MNXR21510_i, EC 1.1.1.100
   H(+) + a 3-oxo-pimelyl-[acp] methyl ester + NADPH <=> a 3R-hydroxypimelyl-[acp] methyl ester + NADP(+)  (intracellular)

291. MNXR21511_i, EC 4.2.1.59
   a 3R-hydroxypimelyl-[acp] methyl ester <=> an enoylpimelyl-[acp] methyl ester + H2O  (intracellular)

292. MNXR64040_i, EC 1.1.1.100
   H(+) + a cis,cis-delta7,19-3-oxo-C38:2-[acp] + NADPH <=> a cis,cis-delta7,19-3-hydroxyC38:2-[acp] + NADP(+)  (intracellular)
   Genes: MetaCyc_GHBW_265_MONOMER or MetaCyc_GHBW_354_MONOMER or MetaCyc_GHBW_708_MONOMER or MetaCyc_GHBW_1654_MONOMER or MetaCyc_GHBW_1677_MONOMER

293. MNXR64074_i, EC 1.1.1.100
   H(+) + a cis,cis-delta21,39-3-oxo-C58:2-[acp] + NADPH <=> a cis,cis-delta21,39-3-hydroxyC58:2-[acp] + NADP(+)  (intracellular)
   Genes: MetaCyc_GHBW_265_MONOMER or MetaCyc_GHBW_354_MONOMER or MetaCyc_GHBW_708_MONOMER or MetaCyc_GHBW_1654_MONOMER or MetaCyc_GHBW_1677_MONOMER

294. MNXR64085_i, EC 1.1.1.100
   H(+) + a cis,cis-delta11,29-3-oxo-C48:2-[acp] + NADPH <=> a cis,cis-delta11,29-3-hydroxy C48:2-[acp] + NADP(+)  (intracellular)
   Genes: MetaCyc_GHBW_265_MONOMER or MetaCyc_GHBW_354_MONOMER or MetaCyc_GHBW_708_MONOMER or MetaCyc_GHBW_1654_MONOMER or MetaCyc_GHBW_1677_MONOMER

295. MNXR20965_i, EC 1.1.1.100
   H(+) + a 3-oxo-cis-Δ7-tetradecenoyl-[acp] + NADPH <=> a 3R-hydroxy cis Δ7-tetradecenoyl-[acp] + NADP(+)  (intracellular)
   Genes: MetaCyc_GHBW_265_MONOMER or MetaCyc_GHBW_354_MONOMER or MetaCyc_GHBW_708_MONOMER or MetaCyc_GHBW_1654_MONOMER or MetaCyc_GHBW_1677_MONOMER

296. MNXR20966_i, EC 4.2.1.59
   a 3R-hydroxy cis Δ7-tetradecenoyl-[acp] <=> a trans-Δ3-cis-Δ7-tetradecenoyl-[acp] + H2O  (intracellular)

297. MNXR23892_i, EC 1.1.1.100
   H(+) + a 3-oxo-cis-vaccenoyl-[acp] + NADPH <=> a (R)-3-hydroxy-cis-vaccenoyl-[acp] + NADP(+)  (intracellular)

298. MNXR23893_i, EC 4.2.1.59
   a (R)-3-hydroxy-cis-vaccenoyl-[acp] <=> a cis-vaccen-2-enoyl-[acp] + H2O  (intracellular)

299. MNXR64031_i, EC 1.1.1.100
   H(+) + a cis,cis-delta13,25-3-oxo-C44:2-[acp] + NADPH <=> a cis,cis-delta13,25-3-hydroxyC44:2-[acp] + NADP(+)  (intracellular)
   Genes: MetaCyc_GHBW_265_MONOMER or MetaCyc_GHBW_354_MONOMER or MetaCyc_GHBW_708_MONOMER or MetaCyc_GHBW_1654_MONOMER or MetaCyc_GHBW_1677_MONOMER

300. MNXR64043_i, EC 1.1.1.100
   H(+) + a cis-delta21-3-oxo-C40:1-[acp] + NADPH <=> a cis-delta21-3-hydroxyC40:1-[acp] + NADP(+)  (intracellular)

301. MNXR23882_i, EC 1.1.1.100
   H(+) + NADPH + a 3-oxo-palmitoyl-[acp] <=> an (R)-3-hydroxypalmitoyl-[acp] + NADP(+)  (intracellular)

302. MNXR20008_i, EC 4.2.1.59
   H2O + a trans hexadecenoyl-[acp] <=> an (R)-3-hydroxypalmitoyl-[acp]  (intracellular)

303. MNXR64021_i, EC 1.1.1.100
   H(+) + a cis-delta11-3-oxo-C30:1-[acp] + NADPH <=> a cis-delta11-3-hydroxyC30:1-[acp] + NADP(+)  (intracellular)

304. MNXR64035_i, EC 1.1.1.100
   H(+) + a cis-delta9-3-oxo-C28:1-[acp] + NADPH <=> a cis-delta9-3-hydroxyC28:1-[acp] + NADP(+)  (intracellular)

305. MNXR64079_i, EC 1.1.1.100
   H(+) + a cis,cis-delta17,29-3-oxo-C48:2-[acp] + NADPH <=> a cis,cis-delta17,29-3-hydroxyC48:2-[acp] + NADP(+)  (intracellular)
   Genes: MetaCyc_GHBW_265_MONOMER or MetaCyc_GHBW_354_MONOMER or MetaCyc_GHBW_708_MONOMER or MetaCyc_GHBW_1654_MONOMER or MetaCyc_GHBW_1677_MONOMER

306. Secondary alcohol:NADP+ oxidoreductase (MNXR7089_i), EC 1.1.1.184
   H(+) + NADPH + ketone <=> a secondary alcohol + NADP(+)  (intracellular)
   Genes: MetaCyc_GHBW_1657_MONOMER

307. Secondary_alcohol:NAD+ oxidoreductase (MNXR8926_i), EC 1.1.1.1, 1.1.1.-
   H(+) + NADH(2-) + ketone <=> a secondary alcohol + NAD(+)  (intracellular)
   Genes: MetaCyc_GHBW_898_MONOMER or MetaCyc_GHBW_1137_MONOMER or MetaCyc_GHBW_1725_MONOMER

308. MNXR62675_i, EC 1.2.1.-
   H(+) + NADH(2-) + propanoyl-CoA <=> CoA + NAD(+) + propanal  (intracellular)

309. MNXR64148_i, EC 1.2.1.-
   H2O + fatty aldehyde + NAD(+) <=> 2 H(+) + NADH(2-) + a straight chain 2,3,4-saturated fatty acid  (intracellular)

310. MNXR64149_i, EC 6.2.1.-
   diphosphate(3-) + AMP + a straight chain 2,3,4-saturated fatty acyl CoA <=> CoA + ATP + a straight chain 2,3,4-saturated fatty acid  (intracellular)

311. MNXR22349_i
   NADH(2-) + H2O <=> (6R)-6beta-hydroxy-1,4,5,6-tetrahydronicotinamide adenine dinucleotide  (intracellular)

312. MNXR23948_i, EC 1.3.1.9
   H(+) + NADH(2-) + a crotonyl-[acp] <=> a butyryl-[acp] + NAD(+)  (intracellular)
   Genes: MetaCyc_GHBW_1425_MONOMER

313. MNXR63792_i, EC 2.3.1.41
   H(+) + a butyryl-[acp] + malonyl-CoA <=> CoA + CO(2) + a 3-oxo-hexanoyl-[acp]  (intracellular)
   Genes: MetaCyc_GHBW_1675_MONOMER or MetaCyc_GHBW_1679_MONOMER

314. MNXR37880_i, EC 2.3.1.41
   CO(2) + a 3-oxo-hexanoyl-[acp] + holo-[acyl-carrier protein] <=> a butyryl-[acp] + a malonyl-[acp]  (intracellular)

315. MNXR24531_i, EC 2.3.1.41
   CoA + CO(2) + a 3-oxo-behenoyl-[acp] <=> icosanoyl-CoA(4-) + a malonyl-[acp]  (intracellular)
   Genes: MetaCyc_GHBW_1675_MONOMER or MetaCyc_GHBW_1679_MONOMER

316. MNXR37882_i, EC 2.3.1.41
   CO(2) + a 3-oxo-decanoyl-[acp] + holo-[acyl-carrier protein] <=> an octanoyl-[acp] + a malonyl-[acp]  (intracellular)

317. MNXR23950_i, EC 1.3.1.9
   H(+) + NADH(2-) + a trans oct-2-enoyl-[acp] <=> an octanoyl-[acp] + NAD(+)  (intracellular)

318. MNXR63794_i, EC 2.3.1.41
   H(+) + an octanoyl-[acp] + malonyl-CoA <=> CoA + CO(2) + a 3-oxo-decanoyl-[acp]  (intracellular)
   Genes: MetaCyc_GHBW_1675_MONOMER or MetaCyc_GHBW_1679_MONOMER

319. MNXR63289_i
   H(+) + 2-acetyllactate + an oxidized electron acceptor <=> CO(2) + butane-2,3-dione + AH2  (intracellular)

320. MNXR57578_i, EC 4.1.99.19
   2 H(+) + 2-iminoacetate + 5'-deoxyadenosine + L-methionine zwitterion + 4-methylphenol + an oxidized electron acceptor <=> S-adenosyl-L-methionine + AH2 + L-tyrosine zwitterion  (intracellular)
   Genes: MetaCyc_GHBW_1279_MONOMER

321. MNXR62038_i, EC 1.1.99.-
   chloroacetaldehyde + AH2 <=> 2-chloroethanol + an oxidized electron acceptor  (intracellular)

322. MNXR62088_i
   (O(3)S.S.SO(3))(2-) + AH2 + HSO(3)(-) <=> trioxidosulfanidosulfate(1-) + 2 HSO(3)(-) + an oxidized electron acceptor  (intracellular)